Cardiolipin Biosynthesis CL(18:1(9Z)/18:3(6Z,9Z,12Z)/18:3(6Z,9Z,12Z)/20:0) (SMP0081655, PW082671)

Organism: Arabidopsis thaliana
Category: Metabolite Pathway / Metabolic

Reactions and transport:
1. NADH + Dihydroxyacetone phosphate + Hydrogen Ion => NAD + Glycerol 3-phosphate; enzyme: Glycerol-3-phosphate dehydrogenase [NAD(+)], chloroplastic (DHAPRD)
2. Oleoyl-CoA + Glycerol 3-phosphate => Coenzyme A + LPA(18:1(9Z)/0:0); enzyme: glycerol-3-phosphate acyltransferase 1 (GPAT1)
3. LPA(18:1(9Z)/0:0) + gamma-Linolenoyl-CoA => Coenzyme A + PA(18:1(9Z)/18:3(6Z,9Z,12Z)); enzyme: 1-acyl-sn-glycerol-3-phosphate acyltransferase 3 (LPAT3)
4. Transport: PA(18:1(9Z)/18:3(6Z,9Z,12Z)) [Mitochondrial Outer Membrane] => PA(18:1(9Z)/18:3(6Z,9Z,12Z)) [Mitochondrial Inner Membrane]
5. Cytidine triphosphate + PA(18:1(9Z)/18:3(6Z,9Z,12Z)) => CDP-DG(18:1(9Z)/18:3(6Z,9Z,12Z)) + Pyrophosphate; enzyme: Phosphatidate cytidylyltransferase 1 (CDS1); EC 2.7.7.41
6. CDP-DG(18:1(9Z)/18:3(6Z,9Z,12Z)) + Glycerol 3-phosphate => Cytidine monophosphate + PGP(18:1(9Z)/18:3(6Z,9Z,12Z)); enzyme: CDP-diacylglycerol--glycerol-3-phosphate 3-phosphatidyltransferase 1, chloroplastic (PGP1); EC 2.7.8.5
7. Water + PGP(18:1(9Z)/18:3(6Z,9Z,12Z)) => PG(18:1(9Z)/18:3(6Z,9Z,12Z)) + Phosphate; enzyme: Putative dual specificity protein phosphatase DSP8 (AT2G35680)
8. PG(18:1(9Z)/18:3(6Z,9Z,12Z)) + CDP-DG(18:3(6Z,9Z,12Z)/20:0) => Cytidine monophosphate + CL(18:1(9Z)/18:3(6Z,9Z,12Z)/18:3(6Z,9Z,12Z)/20:0); enzyme: Cardiolipin synthase (CMP-forming), mitochondrial (CLS)

Linked pathways:
Glycolysis via Dihydroxyacetone phosphate

Proteins:
Cardiolipin synthase (CMP-forming), mitochondrial (CLS, Q93YW7); Phosphatidate cytidylyltransferase 1 (CDS1, O04928); 1-acyl-sn-glycerol-3-phosphate acyltransferase 3 (LPAT3, Q9SYC8); Putative dual specificity protein phosphatase DSP8 (AT2G35680, Q9ZQP1); glycerol-3-phosphate acyltransferase 1 (GPAT1, Q9SHJ5); CDP-diacylglycerol--glycerol-3-phosphate 3-phosphatidyltransferase 1, chloroplastic (PGP1, O80952); Glycerol-3-phosphate dehydrogenase [NAD(+)] 1, chloroplastic (DHAPRD, Q9SCX9)

Metabolites:
CDP-DG(18:1(9Z)/18:3(6Z,9Z,12Z)); CDP-DG(18:3(6Z,9Z,12Z)/20:0); CL(18:1(9Z)/18:3(6Z,9Z,12Z)/18:3(6Z,9Z,12Z)/20:0); Coenzyme A; Cytidine monophosphate; Cytidine triphosphate; Dihydroxyacetone phosphate; Glycerol 3-phosphate; Hydrogen Ion; LPA(18:1(9Z)/0:0); NAD; NADH; Oleoyl-CoA; PA(18:1(9Z)/18:3(6Z,9Z,12Z)); PG(18:1(9Z)/18:3(6Z,9Z,12Z)); PGP(18:1(9Z)/18:3(6Z,9Z,12Z)); Phosphate; Pyrophosphate; Water; gamma-Linolenoyl-CoA

Summary:
Cardiolipin (CL) is an important component of the inner mitochondrial membrane, and it is essential for the optimal function of numerous enzymes that are involved in mitochondrial energy metabolism (Wikipedia). Cardiolipin biosynthesis occurs mainly in the mitochondria. All membrane-localized enzymes are coloured dark green in the image. First, dihydroxyacetone phosphate (or glycerone phosphate) from glycolysis is used by the chloroplastic enzyme glycerol-3-phosphate dehydrogenase [NAD(+)] to synthesize sn-glycerol 3-phosphate. Second, the mitochondrial enzyme glycerol-3-phosphate acyltransferase esterifies an acyl-group to the sn-1 position of sn-glycerol 3-phosphate to form 1-acyl-sn-glycerol 3-phosphate (lysophosphatidic acid or LPA). Third, the enzyme 1-acyl-sn-glycerol-3-phosphate acyltransferase converts LPA into phosphatidic acid (PA or 1,2-diacyl-sn-glycerol 3-phosphate) by esterifying an acyl-group to the sn-2 position of the glycerol backbone. PA is then transferred to the inner mitochondrial membrane to continue cardiolipin synthesis. Fourth, magnesium-dependent phosphatidate cytidylyltransferase catalyzes the conversion of PA into CDP-diacylglycerol. Fifth, CDP-diacylglycerol--glycerol-3-phosphate 3-phosphatidyltransferase synthesizes phosphatidylglycerophosphate (PGP). Sixth, phosphatidylglycerophosphatase and protein-tyrosine phosphatase dephosphorylates PGP to form phosphatidylglycerol (PG). Last, cardiolipin synthase catalyzes the synthesis of cardiolipin by transferring a phosphatidyl group from a second CDP-diacylglycerol to PG. It requires a divalent metal cation cofactor.

References:
PMID 22409430, PMID 22303259, PMID 9628582, PMID 27862469, PMID 14593172, PMID 12897259, PMID 11130712, PMID 14993207, PMID 9085581, PMID 12068104, PMID 10617197